Reactions with no subsystem in Enterobacter cloacae subsp. cloacae ATCC 13047 (part 2 of 2)
Subsystem of KBase model GCF_000025565.1, a genome-scale metabolic model of Enterobacter cloacae subsp. cloacae ATCC 13047. It holds 223 reactions and 210 genes.

- 6-methyl-3-hydroxy-octanoyl-ACP → H2O + 6-methyl-trans-oct-2-enoyl-ACP in the cytosol. 6-methyl-3-hydroxy-octanoyl-ACP hydro-lyase (EC 4.2.1.0), no gene assigned.
- NADH + H+ + 6-methyl-trans-oct-2-enoyl-ACP → NAD + 6-methyl-octanoyl-ACP in the cytosol. 6-methyl-trans-oct-2-enoyl-ACP:NAD+ oxidoreductase (A-specific) (EC 1.3.1.0), encoded by ECL_01757.
- Malonyl-acyl-carrierprotein- + 6-methyl-octanoyl-ACP → CO2 + ACP + 8-methyl-3-oxo-decanoyl-ACP in the cytosol. 6-methyl-octanoyl-ACP:malonyl-[acyl-carrier-protein] C-acyltransferase (decarboxylating) (EC 2.3.1.0), encoded by ECL_02541 and ECL_00383 and ECL_01030 and ECL_00608 and ECL_02545.
- NADPH + H+ + 8-methyl-3-oxo-decanoyl-ACP ⇌ NADP + 8-methyl-3-hydroxy-decanoyl-ACP in the cytosol. 8-methyl-3-oxo-decanoyl-ACP:NADP+ oxidoreductase (EC 1.1.1.0), encoded by ECL_02050 and ECL_00386 and ECL_02002 and ECL_03994 and ECL_02543 and ECL_01917 and ECL_03797.
- 8-methyl-3-hydroxy-decanoyl-ACP → H2O + 8-methyl-trans-dec-2-enoyl-ACP in the cytosol. 8-methyl-3-hydroxy-decanoyl-ACP hydro-lyase (EC 4.2.1.0), no gene assigned.
- NADH + H+ + 8-methyl-trans-dec-2-enoyl-ACP → NAD + 8-methyl-decanoyl-ACP in the cytosol. 8-methyl-trans-dec-2-enoyl-ACP:NAD+ oxidoreductase (A-specific) (EC 1.3.1.0), encoded by ECL_01757.
- Malonyl-acyl-carrierprotein- + 8-methyl-decanoyl-ACP → CO2 + ACP + 10-methyl-3-oxo-dodecanoyl-ACP in the cytosol. 8-methyl-decanoyl-ACP:malonyl-[acyl-carrier-protein] C-acyltransferase (decarboxylating) (EC 2.3.1.0), encoded by ECL_02541 and ECL_00383 and ECL_01030 and ECL_00608 and ECL_02545.
- NADPH + H+ + 10-methyl-3-oxo-dodecanoyl-ACP ⇌ NADP + 10-methyl-3-hydroxy-dodecanoyl-ACP in the cytosol. 10-methyl-3-oxo-dodecanoyl-ACP:NADP+ oxidoreductase (EC 1.1.1.0), encoded by ECL_02050 and ECL_00386 and ECL_02002 and ECL_03994 and ECL_02543 and ECL_01917 and ECL_03797.
- 10-methyl-3-hydroxy-dodecanoyl-ACP → H2O + 10-methyl-trans-dodec-2-enoyl-ACP in the cytosol. 10-methyl-3-hydroxy-dodecanoyl-ACP hydro-lyase (EC 4.2.1.0), no gene assigned.
- NADH + H+ + 10-methyl-trans-dodec-2-enoyl-ACP → NAD + 10-methyl-dodecanoyl-ACP in the cytosol. 10-methyl-trans-dodec-2-enoyl-ACP:NAD+ oxidoreductase (A-specific) (EC 1.3.1.0), encoded by ECL_01757.
- Malonyl-acyl-carrierprotein- + 10-methyl-dodecanoyl-ACP → CO2 + ACP + 12-methyl-3-oxo-tetra-decanoyl-ACP in the cytosol. 10-methyl-dodecanoyl-ACP:malonyl-[acyl-carrier-protein] C-acyltransferase (decarboxylating) (EC 2.3.1.0), encoded by ECL_02541 and ECL_00383 and ECL_01030 and ECL_00608 and ECL_02545.
- NADPH + H+ + 12-methyl-3-oxo-tetra-decanoyl-ACP ⇌ NADP + 12-methyl-3-hydroxy-tetra-decanoyl-ACP in the cytosol. 12-methyl-3-oxo-tetra-decanoyl-ACP:NADP+ oxidoreductase (EC 1.1.1.0), encoded by ECL_02050 and ECL_00386 and ECL_02002 and ECL_03994 and ECL_02543 and ECL_01917 and ECL_03797.
- 12-methyl-3-hydroxy-tetra-decanoyl-ACP → H2O + 12-methyl-trans-tetra-dec-2-enoyl-ACP in the cytosol. 12-methyl-3-hydroxy-tetra-decanoyl-ACP hydro-lyase (EC 4.2.1.0), no gene assigned.
- NADH + H+ + 12-methyl-trans-tetra-dec-2-enoyl-ACP → NAD + 12-methyl-tetra-decanoyl-ACP in the cytosol. 12-methyl-trans-tetra-dec-2-enoyl-ACP:NAD+ oxidoreductase (A-specific) (EC 1.3.1.0), encoded by ECL_01757.
- Malonyl-acyl-carrierprotein- + 12-methyl-tetra-decanoyl-ACP → CO2 + ACP + 14-methyl-3-oxo-hexa-decanoyl-ACP in the cytosol. 12-methyl-tetra-decanoyl-ACP:malonyl-[acyl-carrier-protein] C-acyltransferase (decarboxylating) (EC 2.3.1.0), encoded by ECL_02541 and ECL_00383 and ECL_01030 and ECL_00608 and ECL_02545.
- NADPH + H+ + 14-methyl-3-oxo-hexa-decanoyl-ACP ⇌ NADP + 14-methyl-3-hydroxy-hexa-decanoyl-ACP in the cytosol. 14-methyl-3-oxo-hexa-decanoyl-ACP:NADP+ oxidoreductase (EC 1.1.1.0), encoded by ECL_02050 and ECL_00386 and ECL_02002 and ECL_03994 and ECL_02543 and ECL_01917 and ECL_03797.
- 14-methyl-3-hydroxy-hexa-decanoyl-ACP → H2O + 14-methyl-trans-hexa-dec-2-enoyl-ACP in the cytosol. 14-methyl-3-hydroxy-hexa-decanoyl-ACP hydro-lyase (EC 4.2.1.0), no gene assigned.
- NADH + H+ + 14-methyl-trans-hexa-dec-2-enoyl-ACP → NAD + 14-methyl-hexa-decanoyl-ACP in the cytosol. 14-methyl-trans-hexa-dec-2-enoyl-ACP:NAD+ oxidoreductase (A-specific) (EC 1.3.1.0), encoded by ECL_01757.
- 24 UDP-N-acetylglucosamine + Anteisoheptadecanoyllipoteichoic acid (n=24), linked, unsubstituted ⇌ 24 UDP + Anteisoheptadecanoyllipoteichoic acid (n=24), linked, N-acetyl-D-glucosamine in the cytosol. anteisoheptadecanoyl-lipoteichoic acid synthesis (n=24), linked, N-acetylglucosamine substituted (EC 2.7.8.-), encoded by ECL_05001.
- Citrate ⇌ Isocitrate in the cytosol. citrate hydroxymutase (EC 4.2.1.3), encoded by ECL_00918 and ECL_01743.
- → DNA replication in the cytosol. DNA replication, encoded by ECL_03523 and ECL_04341 and ECL_00317 and ECL_04398 and ECL_03599 and ECL_04358 and ECL_02537 and ECL_01084 and ECL_00987 and ECL_03056 and ECL_00004 and ECL_03741 and ECL_00001 and ECL_04978 and ECL_00002 and ECL_05042 and ECL_00410 and ECL_01738 and ECL_01241.
- Isopentenyldiphosphate + all-trans-Heptaprenyl diphosphate → PPi + H+ + Farnesylfarnesylgeraniol in the cytosol. rxn12008 (EC 2.5.1.-), encoded by ECL_04569.
- H2O + gly-asp-L ⇌ Glycine + L-Aspartate in the cytosol. aminopeptidase (EC 3.4.13.18), encoded by ECL_00970 or (ECL_03785 and ECL_04594) or ECL_02707 or ECL_01067 or ECL_02891 or ECL_03872 or ECL_02891.
- H2O + Gly-Phe ⇌ Glycine + L-Phenylalanine in the cytosol. Gly-Phe aminopeptidase (EC 3.4.11.2), encoded by ECL_00970 or (ECL_03785 and ECL_04594) or ECL_02707 or ECL_01067 or ECL_02891 or ECL_03872 or ECL_02891.
- H2O + L-alanylglycine ⇌ Glycine + L-Alanine in the cytosol. aminopeptidase (EC 3.4.13.18), encoded by ECL_00970 or (ECL_03785 and ECL_04594) or ECL_02707 or ECL_01067 or ECL_02891 or ECL_03872 or ECL_02891.
- H2O + Gly-Tyr ⇌ Glycine + L-Tyrosine in the cytosol. Gly-Try aminopeptidase (EC 3.4.11.2), encoded by ECL_00970 or (ECL_03785 and ECL_04594) or ECL_02707 or ECL_01067 or ECL_02891 or ECL_03872 or ECL_02891.
- H2O + Gly-Gln ⇌ Glycine + L-Glutamine in the cytosol. aminopeptidase (EC 3.4.13.18), encoded by ECL_00970 or (ECL_03785 and ECL_04594) or ECL_02707 or ECL_01067 or ECL_02891 or ECL_03872 or ECL_02891.
- H2O + Gly-Cys ⇌ Glycine + L-Cysteine in the cytosol. Gly-Cys aminopeptidase (EC 3.4.11.2), encoded by ECL_00970 or (ECL_03785 and ECL_04594) or ECL_02707 or ECL_01067 or ECL_02891 or ECL_03872 or ECL_02891.
- H2O + gly-glu-L ⇌ L-Glutamate + Glycine in the cytosol. methionyl aminopeptidase, encoded by ECL_00970 or (ECL_03785 and ECL_04594) or ECL_02707 or ECL_01067 or ECL_02891 or ECL_03872 or ECL_02891.
- ATP + L-Glutamate + 10-Formyltetrahydrofolate → ADP + Phosphate + H+ + 10-Formyl-THF-L-glutamate in the cytosol. 10-Formyltetrahydrofolate:L-glutamate ligase (ADP-forming) (EC 6.3.2.12, 6.3.2.17), encoded by ECL_03664.
- H2O + ala-L-glu-L ⇌ L-Glutamate + L-Alanine in the cytosol. methionyl aminopeptidase, encoded by ECL_00970 or (ECL_03785 and ECL_04594) or ECL_02707 or ECL_01067 or ECL_02891 or ECL_03872 or ECL_02891.
- 2-Oxoglutarate + 4-Hydroxy-L-glutamate ⇌ L-Glutamate + 4-Hydroxy-2-oxoglutarate in the cytosol. 4-Hydroxy-L-glutamate:2-oxoglutarate aminotransferase (EC 2.6.1.23), encoded by ECL_01228 and ECL_00725 and ECL_02037 and ECL_02725.
- L-Glutamate + H+ + L-3-Cyanoalanine → H2O + CO2 + gamma-Glutamyl-3-aminopropiononitrile in the cytosol. gamma-glutamyltranspeptidase family protein (EC 2.3.2.2), encoded by ECL_04805 and ECL_01051.
- H2O + ala-L-Thr-L ⇌ L-Alanine + L-Threonine in the cytosol. methionyl aminopeptidase, encoded by ECL_00970 or (ECL_03785 and ECL_04594) or ECL_02707 or ECL_01067 or ECL_02891 or ECL_03872 or ECL_02891.
- H2O + Ala-Gln ⇌ L-Alanine + L-Glutamine in the cytosol. aminopeptidase (EC 3.4.13.18), encoded by ECL_00970 or (ECL_03785 and ECL_04594) or ECL_02707 or ECL_01067 or ECL_02891 or ECL_03872 or ECL_02891.
- H2O + ala-L-asp-L ⇌ L-Alanine + L-Aspartate in the cytosol. aminopeptidase (EC 3.4.13.18), encoded by ECL_00970 or (ECL_03785 and ECL_04594) or ECL_02707 or ECL_01067 or ECL_02891 or ECL_03872 or ECL_02891.
- H2O + Ala-His ⇌ L-Alanine + L-Histidine in the cytosol. aminopeptidase (EC 3.4.13.18), encoded by ECL_00970 or (ECL_03785 and ECL_04594) or ECL_02707 or ECL_01067 or ECL_02891 or ECL_03872 or ECL_02891.
- H2O + H+ + met-L-ala-L ⇌ L-Alanine + L-Methionine in the cytosol. methionyl aminopeptidase, encoded by ECL_00970 or (ECL_03785 and ECL_04594) or ECL_02707 or ECL_01067 or ECL_02891 or ECL_03872 or ECL_02891.
- H2O + Gly-Met ⇌ Glycine + L-Methionine in the cytosol. aminopeptidase (EC 3.4.13.18), encoded by ECL_00970 or (ECL_03785 and ECL_04594) or ECL_02707 or ECL_01067 or ECL_02891 or ECL_03872 or ECL_02891.
- H2O + Gly-Leu ⇌ Glycine + L-Leucine in the cytosol. Gly-Leu aminopeptidase (EC 3.4.11.2), encoded by ECL_00970 or (ECL_03785 and ECL_04594) or ECL_02707 or ECL_01067 or ECL_02891 or ECL_03872 or ECL_02891.
- H2O + gly-asn-L ⇌ Glycine + L-Asparagine in the cytosol. methionyl aminopeptidase, encoded by ECL_00970 or (ECL_03785 and ECL_04594) or ECL_02707 or ECL_01067 or ECL_02891 or ECL_03872 or ECL_02891.
- S-Adenosyl-L-methionine + Tetrahydropteroyltri-L-glutamate → S-Adenosyl-homocysteine + H+ + 5-Methyltetrahydropteroyltri-L-glutamate in the cytosol. Methyltransferase (EC 2.1.1.-), encoded by ECL_04966 and ECL_02095.
- H+ + ALCTT → CO2 + ACTN in the cytosol. 2-Acetolactate carboxy-lyase (EC 4.1.1.5), encoded by ECL_03127.
- NAD + TTP ⇌ NADP + H+ + dTDP in the cytosol. NAD kinase (dTTP) (EC 2.7.1.23), encoded by ECL_03948.
- 24 UDP-N-acetylglucosamine + Palmitoyllipoteichoic acid (n=24), linked, unsubstituted ⇌ 24 UDP + Palmitoyllipoteichoic acid (n=24), linked, N-acetyl-D-glucosamine in the cytosol. palmitoyl-lipoteichoic acid synthesis (n=24), linked, N-acetylglucosamine substituted (EC 2.7.8.-), encoded by ECL_05001.
- H2O + gly-pro-L → Glycine + L-Proline in the cytosol. methionyl aminopeptidase, encoded by ECL_00970 or (ECL_03785 and ECL_04594) or ECL_02707 or ECL_01067 or ECL_02891 or ECL_03872 or ECL_02891.
- O2 + 2 2-Methylbutyryl-CoA ⇌ 2 H2O + 2 Tiglyl-CoA in the cytosol. (S)-2-methylbutanoyl-CoA:oxygen 2,3-oxidoreductase (EC 1.3.99.2), encoded by ECL_01053.
- ATP + CoA + fa4 → PPi + AMP + fa4coa in the cytosol. FACOAL150(anteiso) (EC 6.2.1.3), encoded by ECL_01498.
- CO2 + Acetyl-CoA + H+ + Reducedferredoxin ⇌ CoA + Pyruvate + Oxidizedferredoxin in the cytosol. pyruvate ferredoxin oxidoreductase (EC 1.2.7.1), encoded by ECL_01839.
- TPP + ALCTT ⇌ Pyruvate + 2-Hydroxyethyl-ThPP in the cytosol. 2-Acetolactate pyruvate-lyase (carboxylating) (EC 2.2.1.6), encoded by (ECL_00034 and ECL_05014 and ECL_00035 and ECL_00875 and ECL_05013 and ECL_00874) or ECL_03126.
- 2-Oxobutyrate + 2-Hydroxyethyl-ThPP ⇌ TPP + 2-Aceto-2-hydroxybutanoate in the cytosol. (S)-2-Aceto-2-hydroxybutanoate pyruvate-lyase (carboxylating) (EC 2.2.1.6), encoded by ECL_00034 and ECL_05014 and ECL_00035 and ECL_00875 and ECL_05013 and ECL_00874.
- 24 UDP-N-acetylglucosamine + Anteisopentadecanoyllipoteichoic acid (n=24), linked, unsubstituted ⇌ 24 UDP + Anteisopentadecanoyllipoteichoic acid (n=24), linked, N-acetyl-D-glucosamine in the cytosol. anteisopentadecanoyl-lipoteichoic acid synthesis (n=24), linked, N-acetylglucosamine substituted (EC 2.7.8.-), encoded by ECL_05001.
- ATP + H2CO3 + AIR → ADP + Phosphate + H+ + 5'-Phosphoribosyl-4-carboxy-5-aminoimidazole in the cytosol. NCAIR synthetase and NCAIR mutase, encoded by ECL_01267 and ECL_01266.
- O2 + FMNH2 + hexanesulfonate → H2O + FMN + H+ + Sulfite + hexanal in the cytosol. FMN-dependent monooxygenase (hexanesulfonate), encoded by ECL_02704.
- NADH + H+ + 14-methyl-trans-pentadec-2-enoyl-ACP → NAD + 14-methyl-pentadecanoyl-ACP in the cytosol. 14-methyl-trans-pentadec-2-enoyl-ACP:NAD+ oxidoreductase (A-specific) (EC 1.3.1.0), encoded by ECL_01757.
- H2O + AIR ⇌ 0.5 O2 + Phosphate + H+ + Glycolaldehyde + Toxopyrimidine in the cytosol. 4-amino-5-hydroxymethyl-2-methylpyrimidine synthetase, encoded by ECL_00255.
- Acetyl-CoA + Carboxybiotin-carboxyl-carrier protein → Malonyl-CoA + Holo-[carboxylase] in the cytosol. Acetyl-CoA:carbon-dioxide ligase (ADP-forming) (EC 6.4.1.2), encoded by ECL_00988 and ECL_03665.
- NADH + H+ + 10-methyl-trans-undec-2-enoyl-ACP → NAD + 10-methyl-undecanoyl-ACP in the cytosol. 10-methyl-trans-undec-2-enoyl-ACP:NAD+ oxidoreductase (A-specific) (EC 1.3.1.0), encoded by ECL_01757.
- Malonyl-acyl-carrierprotein- + 10-methyl-undecanoyl-ACP → CO2 + ACP + 12-methyl-3-oxo-tridecanoyl-ACP in the cytosol. 10-methyl-undecanoyl-ACP:malonyl-[acyl-carrier-protein] C-acyltransferase (decarboxylating) (EC 2.3.1.0), encoded by ECL_02541 and ECL_00383 and ECL_01030 and ECL_00608 and ECL_02545.
- NADPH + H+ + 12-methyl-3-oxo-tridecanoyl-ACP ⇌ NADP + 12-methyl-3-hydroxy-tridecanoyl-ACP in the cytosol. 12-methyl-3-oxo-tridecanoyl-ACP:NADP+ oxidoreductase (EC 1.1.1.0), encoded by ECL_02050 and ECL_00386 and ECL_02002 and ECL_03994 and ECL_02543 and ECL_01917 and ECL_03797.
- NADH + H+ + 6-methyl-trans-hept-2-enoyl-ACP → NAD + 6-methyl-heptanoyl-ACP in the cytosol. 6-methyl-trans-hept-2-enoyl-ACP:NAD+ oxidoreductase (A-specific) (EC 1.3.1.0), encoded by ECL_01757.
- Malonyl-acyl-carrierprotein- + 6-methyl-heptanoyl-ACP → CO2 + ACP + 8-methyl-3-oxo-nonanoyl-ACP in the cytosol. 6-methyl-heptanoyl-ACP:malonyl-[acyl-carrier-protein] C-acyltransferase (decarboxylating) (EC 2.3.1.0), encoded by ECL_02541 and ECL_00383 and ECL_01030 and ECL_00608 and ECL_02545.
- NADPH + H+ + 8-methyl-3-oxo-nonanoyl-ACP ⇌ NADP + 8-methyl-3-hydroxy-nonanoyl-ACP in the cytosol. 8-methyl-3-oxo-nonanoyl-ACP:NADP+ oxidoreductase (EC 1.1.1.0), encoded by ECL_02050 and ECL_00386 and ECL_02002 and ECL_03994 and ECL_02543 and ECL_01917 and ECL_03797.
- H+ + dATP + GMP ⇌ GDP + dADP in the cytosol. guanylate kinase (GMP:dATP), encoded by ECL_00113 and ECL_00351.
- → RNA transcription in the cytosol. RNA transcription, encoded by ECL_05165 and ECL_04551 and ECL_04672 and ECL_03673 and ECL_04382 and ECL_03905 and ECL_04399 and ECL_03940 and ECL_00246 and ECL_00245.
- H2O + NAD + Aminoacetaldehyde → NADH + Glycine + 2 H+ in the cytosol. aldehyde dehydrogenase (aminoacetaldehyde, NAD), encoded by ECL_00728 and ECL_04253.
- H2O + Ala-Leu → L-Alanine + L-Leucine in the cytosol. aminopeptidase (EC 3.4.13.18), encoded by ECL_00970 or (ECL_03785 and ECL_04594) or ECL_02707 or ECL_01067 or ECL_02891 or ECL_03872 or ECL_02891.
- ATP + CoA + fa12 → PPi + AMP + fa12coa in the cytosol. FACOAL170(anteiso) (EC 6.2.1.3), encoded by ECL_01498.
- O2 + 2-Octaprenyl-6-methoxyphenol → H2O + 2-Octaprenyl-6-methoxy-1,4-benzoquinone in the cytosol. 2-octaprenyl-6-methoxyphenol hydroxylase, encoded by ECL_04234.
- → Protein biosynthesis in the cytosol. Protein biosynthesis, encoded by ECL_05041 and ECL_04681 and ECL_02416 and ECL_04688 and ECL_02418 and ECL_04697 and ECL_02757 and ECL_00244 and ECL_04596 and ECL_01225 and ECL_00971 and ECL_00208 and ECL_00594 and ECL_04698 and ECL_04694 and ECL_04683 and ECL_04567 and ECL_04707 and ECL_03942 and ECL_04679 and ECL_04686 and ECL_00596 and ECL_00124 and ECL_00704 and ECL_02316 and ECL_04611 and ECL_02547 and ECL_04674 and ECL_01424 and ECL_01226 and ECL_00831 and ECL_03054 and ECL_04693 and ECL_02415 and ECL_04671 and ECL_04680 and ECL_02723 and ECL_04397 and ECL_04691 and ECL_04695 and ECL_04685 and ECL_05166 and ECL_04696 and ECL_04675 and ECL_04692 and ECL_00597 and ECL_04676 and ECL_04690 and ECL_04215 and ECL_00242 and ECL_04547 and ECL_02421 and ECL_04706 and ECL_04689 and ECL_01272 and ECL_04682 and ECL_03939 and ECL_04678 and ECL_01432 and ECL_00243 and ECL_03433 and ECL_04687 and ECL_04031 and ECL_04612 and ECL_03736 and ECL_02417 and ECL_03856 and ECL_00834 and ECL_04566 and ECL_00207 and ECL_00125 and ECL_04664 and ECL_04684 and ECL_00992 and ECL_04673 and ECL_04746.
- Acetyl-CoA + dTDP-4-amino-4,6-dideoxy-D-glucose → CoA + H+ + dTDP-4-acetamido-4,6-dideoxy-D-galactose in the cytosol. dTDP-4-amino-4,6-dideoxy-D-glucose acetyltransferase, encoded by ECL_04997.
- H2O + Adenosine 3-5-bisphosphate → Phosphate + AMP in the cytosol. Adenosine 3',5'-bisphosphate 3'-phosphohydrolase (EC 3.1.3.7), encoded by ECL_00612.
- O2 + FMNH2 + butanesulfonate → H2O + FMN + H+ + Sulfite + Butanal in the cytosol. FMNH2-dependent monooxygenase (butanesulfonate) (EC 1.14.14.5), encoded by ECL_02704.
- Citrate ⇌ Acetate + Oxaloacetate in the cytosol. citrate oxaloacetate-lyase (forming acetate from the pro-S carboxymethyl group of citrate) (EC 4.1.3.6), encoded by ECL_04296 or ECL_04295 or ECL_04297.
- ALCTT ⇌ 2-Oxo-3-hydroxyisovalerate in the cytosol. 2-Acetolactate methylmutase (EC 5.4.99.3), encoded by ECL_05008.
- hexadecanoyl-acp + Malonyl-acyl-carrierprotein- → CO2 + ACP + 3-Oxooctodecanoyl-ACP in the cytosol. 3-Oxooctodecanoyl-ACP:malonyl-[acyl-carrier-protein] C-acyltransferase (decarboxylating) (EC 2.3.1.0), encoded by ECL_02541 and ECL_00383 and ECL_01030 and ECL_00608 and ECL_02545.
- NADPH + H+ + 3-Oxooctodecanoyl-ACP ⇌ NADP + 3-Hydroxyoctodecanoyl-ACP in the cytosol. 3-Hydroxyoctodecanoyl-ACP:NADP+ oxidoreductase (EC 1.1.1.0), encoded by ECL_02050 and ECL_00386 and ECL_02002 and ECL_03994 and ECL_02543 and ECL_01917 and ECL_03797.
- 24 UDP-N-acetylglucosamine + Isopentadecanoyllipoteichoic acid (n=24), linked, unsubstituted ⇌ 24 UDP + Isopentadecanoyllipoteichoic acid (n=24), linked, N-acetyl-D-glucosamine in the cytosol. isopentadecanoyl-lipoteichoic acid synthesis (n=24), linked, N-acetylglucosamine substituted (EC 2.7.8.-), encoded by ECL_05001.
- H2O + 5-Hydroxyisourate → CO2 + H+ + (R)-Allantoin in the cytosol. rxn04132, no gene assigned.
- D-mannose-6-phosphate ⇌ D-fructose-6-phosphate in the cytosol. D-mannose-6-phosphate aldose-ketose-isomerase (EC 5.3.1.8), encoded by ECL_02275 and ECL_03372.
- ATP + D-Fructose ⇌ ADP + H+ + D-fructose-6-phosphate in the cytosol. ATP:D-fructose 6-phosphotransferase (EC 2.7.1.1, 2.7.1.4), encoded by ECL_01929.
- D-glucose-6-phosphate ⇌ D-fructose-6-phosphate in the cytosol. D-glucose-6-phosphate aldose-ketose-isomerase (EC 5.3.1.9), encoded by ECL_00277.
- ATP + DKH ⇌ ADP + H+ + DKHP in the cytosol. ATP:5-dehydro-2-deoxy-D-gluconate 6-phosphotransferase, encoded by ECL_03802 and ECL_03800.
- 24 UDP-N-acetylglucosamine + Isoheptadecanoyllipoteichoic acid (n=24), linked, unsubstituted ⇌ 24 UDP + Isoheptadecanoyllipoteichoic acid (n=24), linked, N-acetyl-D-glucosamine in the cytosol. isoheptadecanoyl-lipoteichoic acid synthesis (n=24), linked, N-acetylglucosamine substituted (EC 2.7.8.-), encoded by ECL_05001.
- ATP + CoA + fa1 → PPi + AMP + fa1coa in the cytosol. FACOAL140(ISO) (EC 6.2.1.3), encoded by ECL_01498.
- H2O + alpha-Methyl-D-glucoside ⇌ D-Glucose + Methanol in the cytosol. beta-glucosidase (methyl-alpha-D-glucoside) (EC 3.2.1.21), encoded by ECL_00048 and ECL_04162.
- D-Glucose ⇌ D-Fructose in the cytosol. D-glucose aldose-ketose-isomerase (EC 5.3.1.5), encoded by ECL_00201.
- H2O + beta-Methylglucoside ⇌ D-Glucose + Methanol in the cytosol. beta-glucosidase (EC 3.2.1.21), encoded by ECL_00048 and ECL_04162.
- H+ + Malonate → CO2 + Acetate in the cytosol. malonate carboxy-lyase (biotin-independent/biotin-dependent) (EC 4.1.1.88, 4.1.1.89), encoded by ECL_04725 and ECL_04724 and ECL_04727 and ECL_04723.
- NADH + H+ + 4-methyl-trans-pent-2-enoyl-ACP → NAD + 4-methyl-pentanoyl-ACP in the cytosol. 4-methyl-trans-pent-2-enoyl-ACP:NAD+ oxidoreductase (A-specific) (EC 1.3.1.0), encoded by ECL_01757.
- Malonyl-acyl-carrierprotein- + 4-methyl-pentanoyl-ACP → CO2 + ACP + 6-methyl-3-oxo-heptanoyl-ACP in the cytosol. 4-methyl-pentanoyl-ACP:malonyl-[acyl-carrier-protein] C-acyltransferase (decarboxylating) (EC 2.3.1.0), encoded by ECL_02541 and ECL_00383 and ECL_01030 and ECL_00608 and ECL_02545.
- NADPH + H+ + 6-methyl-3-oxo-heptanoyl-ACP ⇌ NADP + 6-methyl-3-hydroxy-heptanoyl-ACP in the cytosol. 6-methyl-3-oxo-heptanoyl-ACP:NADP+ oxidoreductase (EC 1.1.1.0), encoded by ECL_02050 and ECL_00386 and ECL_02002 and ECL_03994 and ECL_02543 and ECL_01917 and ECL_03797.
- NADH + H+ + 12-methyl-trans-tridec-2-enoyl-ACP → NAD + 12-methyl-tridecanoyl-ACP in the cytosol. 12-methyl-trans-tridec-2-enoyl-ACP:NAD+ oxidoreductase (A-specific) (EC 1.3.1.0), encoded by ECL_01757.
- Malonyl-acyl-carrierprotein- + 12-methyl-tridecanoyl-ACP → CO2 + ACP + 14-methyl-3-oxo-pentadecanoyl-ACP in the cytosol. 12-methyl-tridecanoyl-ACP:malonyl-[acyl-carrier-protein] C-acyltransferase (decarboxylating) (EC 2.3.1.0), encoded by ECL_02541 and ECL_00383 and ECL_01030 and ECL_00608 and ECL_02545.
- NADPH + H+ + 14-methyl-3-oxo-pentadecanoyl-ACP ⇌ NADP + 14-methyl-3-hydroxy-pentadecanoyl-ACP in the cytosol. 14-methyl-3-oxo-pentadecanoyl-ACP:NADP+ oxidoreductase (EC 1.1.1.0), encoded by ECL_02050 and ECL_00386 and ECL_02002 and ECL_03994 and ECL_02543 and ECL_01917 and ECL_03797.
- H+ + Glycerol-3-phosphate + Palmitoyl-CoA → CoA + 1-hexadecanoyl-sn-glycerol 3-phosphate in the cytosol. glycerol-3-phosphate: acyl-coa acyltransferase (16:0) (EC 2.3.1.15), encoded by ECL_00298 or (ECL_04385 and ECL_02546).
- Palmitoyl-CoA + 1-hexadecanoyl-sn-glycerol 3-phosphate → CoA + 1,2-dihexadecanoyl-sn-glycerol 3-phosphate in the cytosol. palmitoyl-1-acylglycerol-3-phosphate O-acyltransferase (EC 2.3.1.51), encoded by ECL_04340.
- ATP + CoA + fa11 → PPi + AMP + fa11coa in the cytosol. FACOAL170(ISO) (EC 6.2.1.3), encoded by ECL_01498.
- 24 UDP-N-acetylglucosamine + Stearoyllipoteichoic acid (n=24), linked, unsubstituted ⇌ 24 UDP + Stearoyllipoteichoic acid (n=24), linked, N-acetyl-D-glucosamine in the cytosol. stearoyl-lipoteichoic acid synthesis (n=24), linked, N-acetylglucosamine substituted (EC 2.7.8.-), encoded by ECL_05001.
- ATP + CoA + fa3 → PPi + AMP + fa3coa in the cytosol. FACOAL150(ISO) (EC 6.2.1.3), encoded by ECL_01498.
- NAD + Dihydrolipoamide ⇌ NADH + H+ + Lipoamide in the cytosol. Dihydrolipoamide:NAD+ oxidoreductase (EC 1.8.1.4), encoded by ECL_00915 or ECL_00915.
- 24 UDP-N-acetylglucosamine + Isohexadecanoyllipoteichoic acid (n=24), linked, unsubstituted ⇌ 24 UDP + Isohexadecanoyllipoteichoic acid (n=24), linked, N-acetyl-D-glucosamine in the cytosol. isohexadecanoyl-lipoteichoic acid synthesis (n=24), linked, N-acetylglucosamine substituted (EC 2.7.8.-), encoded by ECL_05001.
- H2O + cellobiose 6-phoshate → D-Glucose + D-glucose-6-phosphate in the cytosol. 6-phospho-beta-D-glucosyl-(1->4)-D-glucose 6-phosphoglucohydrolase (EC 3.2.1.86), encoded by ECL_03789 and ECL_04228 and ECL_02907.
- NADH + H+ + 8-methyl-trans-non-2-enoyl-ACP → NAD + 8-methyl-nonanoyl-ACP in the cytosol. 8-methyl-trans-non-2-enoyl-ACP:NAD+ oxidoreductase (A-specific) (EC 1.3.1.0), encoded by ECL_01757.
- Malonyl-acyl-carrierprotein- + 8-methyl-nonanoyl-ACP → CO2 + ACP + 10-methyl-3-oxo-undecanoyl-ACP in the cytosol. 8-methyl-nonanoyl-ACP:malonyl-[acyl-carrier-protein] C-acyltransferase (decarboxylating) (EC 2.3.1.0), encoded by ECL_02541 and ECL_00383 and ECL_01030 and ECL_00608 and ECL_02545.
- NADPH + H+ + 10-methyl-3-oxo-undecanoyl-ACP ⇌ NADP + 10-methyl-3-hydroxy-undecanoyl-ACP in the cytosol. 10-methyl-3-oxo-undecanoyl-ACP:NADP+ oxidoreductase (EC 1.1.1.0), encoded by ECL_02050 and ECL_00386 and ECL_02002 and ECL_03994 and ECL_02543 and ECL_01917 and ECL_03797.
- Phosphate + Glycogen ⇌ Glucose-1-phosphate + glycogen(n-1) in the cytosol. 1,4-alpha-glucan-branching enzyme, encoded by ECL_04781 or ECL_04790.
- H2O + 5-Hydroxyisourate → CO2 + H+ + Allantoin in the cytosol. rxn04133, no gene assigned.
- H2O + Acetamide → NH3 + Acetate in the cytosol. Acetamide amidohydrolase (EC 3.5.1.4), encoded by ECL_03069 and ECL_01052.
- 24 UDP-N-acetylglucosamine + Myristoyllipoteichoic acid (n=24), linked, unsubstituted ⇌ 24 UDP + Myristoyllipoteichoic acid (n=24), linked, N-acetyl-D-glucosamine in the cytosol. myristoyl-lipoteichoic acid synthesis (n=24), linked, N-acetylglucosamine substituted (EC 2.7.8.-), encoded by ECL_05001.
- NADP + Protein dithiol ⇌ NADPH + H+ + Protein disulfide in the cytosol. protein-dithiol:NADP+ oxidoreductase (EC 1.8.1.8), encoded by ECL_00534.
- H2O + Cystathionine → NH3 + Pyruvate + Homocysteine in the cytosol. Cystathionine L-homocysteine-lyase (deaminating) (EC 4.4.1.8), encoded by ECL_04330.
- NADH + H+ + trans-Octodec-2-enoyl-ACP → NAD + Octodecanoyl-ACP in the cytosol. trans-Octodec-2-enoyl-ACP:NAD+ oxidoreductase (A-specific) (EC 1.3.1.0), encoded by ECL_01757.
- O2 + 2 Isobutyryl-CoA → 2 H2O + 2 Methacrylyl-CoA in the cytosol. 2-Methylpropanoyl-CoA:oxygen 2,3-oxidoreductase (EC 1.3.99.2), encoded by ECL_01053.
- 24 UDP-N-acetylglucosamine + Isotetradecanoyllipoteichoic acid (n=24), linked, unsubstituted ⇌ 24 UDP + Isotetradecanoyllipoteichoic acid (n=24), linked, N-acetyl-D-glucosamine in the cytosol. isotetradecanoyl-lipoteichoic acid synthesis (n=24), linked, N-acetylglucosamine substituted (EC 2.7.8.-), encoded by ECL_05001.
- H2O + trdox + Peptide-L-methionine ⇌ trdrd + Peptide-L-methionine (R)-S-oxide in the cytosol. peptide-methionine:thioredoxin-disulfide S-oxidoreductase (EC 1.8.4.12), encoded by ECL_02469.
- H2O2 + trdrd → 2 H2O + trdox in the cytosol. hydrogen peroxide reductase (thioredoxin) (EC 1.11.1.-), encoded by ECL_05003.